Methionine Metabolism in Roseburia intestinalis L1 82
Subsystem of EMBL GEMs Roseburia intestinalis L1 82, a genome-scale metabolic model of Roseburia intestinalis L1 82. It holds 17 reactions and 13 genes.
The model file names no subsystems; reactions are grouped by the subsystem or pathway that their identifiers have in BiGG, VMH, KEGG or MetaCyc, so a group may be only a fragment of its pathway.

- Acetyl-CoA + L-Homoserine <-> CoA + O Acetyl L homoserine in the cytosol. Homoserine O trans acetylase (EC 2.3.1.31), encoded by WP_006857198.1 or WP_015560648.1.
- Hydrogen sulfide + O Acetyl L homoserine -> Acetate + H+ + L-Homocysteine in the cytosol. O acetylhomoserine  thiol  lyase (EC 2.5.1.49), encoded by WP_006855313.1 or WP_006856220.1 or WP_006857198.1 or WP_006857946.1.
- L-Homocysteine + L-Serine -> L-Cystathionine + H2O in the cytosol. Cystathionine beta synthase (EC 4.2.1.22), encoded by WP_006858901.1.
- L-Cystathionine + H2O -> 2-Oxobutanoate + L-Cysteine + Ammonium in the cytosol. Cystathionine g lyase (EC 4.4.1.1), encoded by WP_006857946.1.
- L-Cysteine + O Acetyl L homoserine -> Acetate + L-Cystathionine + H+ in the cytosol. Metb1 (EC 2.5.1.48), encoded by WP_006857946.1.
- L-Cystathionine + H2O -> L-Homocysteine + Ammonium + Pyruvate in the cytosol. Cystathionine b-lyase (EC 4.4.1.8), encoded by WP_006857670.1 or WP_006857946.1 or WP_006858595.1.
- 5-Methyltetrahydrofolate + L-Homocysteine -> H+ + L-Methionine + 5,6,7,8-Tetrahydrofolate in the cytosol. Methionine synthase (EC 2.1.1.13), encoded by WP_006855754.1.
- ATP + H2O + L-Methionine -> S-Adenosyl-L-methionine + Phosphate + Diphosphate in the cytosol. Methionine adenosyltransferase (EC 2.5.1.6), encoded by WP_022113335.1.
- S-Adenosyl-L-methionine + Cytosine <-> S-Adenosyl-L-homocysteine + H+ + 5-Methylcytosine in the cytosol. Cytosine 5 methyltransferase (EC 2.1.1.37), encoded by WP_006855697.1.
- S-Adenosyl-L-homocysteine + H2O -> Adenine + S-Ribosyl-L-homocysteine in the cytosol. S-adenosylhomocysteine nucleosidase (EC 3.2.2.9), encoded by WP_006857933.1.
- S-Ribosyl-L-homocysteine -> 4,5-dihydroxy-2,3-pentanedione + L-Homocysteine in the cytosol. S-ribosylhomocysteine cleavage enzyme (EC 4.4.1.21), encoded by WP_006857934.1.
- 4,5-dihydroxy-2,3-pentanedione -> (2R,4S)-2-methyl-2,4-dihydroxydihydrofuran-3-one in the cytosol. 4,5-dihydroxy-2,3-pentanedione cyclization (spontaneous), spontaneous (no gene).
- H2O + (2R,4S)-2-methyl-2,4-dihydroxydihydrofuran-3-one -> (2R,4S)-2-methyl-2,3,3,4-tetrahydroxytetrahydrofuran in the cytosol. (2R,4S)-2-methyl-2,3,3,4-tetrahydroxytetrahydrofuran synthesis (spontaneous), spontaneous (no gene).
- L-Cysteine + O-Succinyl-L-homoserine -> L-Cystathionine + H+ + Succinate in the cytosol. O-succinylhomoserine lyase (L-cysteine) (EC 2.5.1.48), encoded by WP_006857946.1.
- L-Homoserine + Succinyl-CoA -> CoA + O-Succinyl-L-homoserine in the cytosol. Homoserine O-succinyltransferase (EC 2.3.1.46), encoded by WP_015560648.1.
- Hydrogen sulfide + O-Succinyl-L-homoserine -> H+ + L-Homocysteine + Succinate in the cytosol. O-succinylhomoserine lyase (H2S) (EC 2.5.1.48), encoded by WP_006857198.1 or WP_006857946.1.
- H2O + O-Succinyl-L-homoserine -> 2-Oxobutanoate + H+ + Ammonium + Succinate in the cytosol. O succinylhomoserine lyase  elimination   reversible (EC 4.2.99.9), encoded by WP_006857946.1.